One subsystem of bin1 (pavan-kumar-s/community_modelling), a genome-scale metabolic model of an organism or community that the file does not name: 3 reactions and 2 genes.

- Maltose <-> TRHL in the cytosol. Maltose alpha-D-glucosylmutase (EC 5.4.99.16), encoded by NODE_1_1162801_1161209 or NODE_7_246430_244763. KEGG R01557, R06218; MetaNetX MNXR101757.
- alpha-Maltose <-> TRHL in the cytosol. Maltose alpha-D-glucosylmutase (EC 5.4.99.16), encoded by NODE_1_1162801_1161209 or NODE_7_246430_244763.
- beta-Maltose <-> TRHL in the cytosol. Maltose alpha-D-glucosylmutase (EC 5.4.99.16), encoded by NODE_1_1162801_1161209 or NODE_7_246430_244763.

Genes: NODE_1_1162801_1161209, NODE_7_246430_244763

Subsystem: trehalose biosynthesis IV